Path2Models BMID000000140279: Pyrimidine metabolism
Organism: Mycobacterium bovis BCG str. Mexico
50 reactions and 66 genes.
The model assigns no subsystems; reactions are grouped by the KEGG pathway of their KEGG reaction, so a group may be only a fragment of its pathway. Arrows are two-way because the pipeline did not curate directions.

reaction | equation | compartment | EC | gene rule | PMID
ATP:UMP phosphotransferase | UDP + ADP <=> ATP + UMP(2-) | intracellular | 2.7.4.14, 2.7.4.22, 2.7.4.25, 2.7.4.4 | BCGMEX_2899c or BCGMEX_1723 or MetaCyc_GJXR_1746_MONOMER or MetaCyc_GJXR_2937_MONOMER | -
UMP:diphosphate phospho-alpha-D-ribosyltransferase | uracil + 5-phosphoribosyl diphosphate <=> diphosphate(3-) + UMP(2-) | intracellular | 2.4.2.9 | BCGMEX_1412 or BCGMEX_3371c or MetaCyc_GJXR_3414_MONOMER | -
Orotidine-5'-phosphate:diphosphate phospho-alpha-D-ribosyl-transferase | orotate + 5-phosphoribosyl diphosphate <=> diphosphate(3-) + orotidine 5'-phosphate(3-) | intracellular | 2.4.2.10 | BCGMEX_0390c or MetaCyc_GJXR_394_MONOMER | -
orotidine-5'-phosphate carboxy-lyase (UMP-forming) | H(+) + orotidine 5'-phosphate(3-) <=> CO(2) + UMP(2-) | intracellular | 4.1.1.23 | BCGMEX_1418 or MetaCyc_GJXR_1440_MONOMER | -
Uridine triphosphate pyrophosphohydrolase | H(+) + diphosphate(3-) + UMP(2-) <=> UTP (3-) + H2O | intracellular | 3.1.3.31, 3.1.4.1, 3.6.1.19, 3.6.1.23, 3.6.1.8, 3.6.1.9 | BCGMEX_1050 or BCGMEX_1375 | -
UTP:RNA uridylyltransferase | diphosphate(3-) + A 3'-phosphopolynucleotide <=> UTP (3-) + A 3'-phosphopolynucleotide | intracellular | 2.7.7.48, 2.7.7.52, 2.7.7.6 | BCGMEX_0687 or BCGMEX_0688 or BCGMEX_1423 or BCGMEX_3520c | -
polyribonucleotide:phosphate uridylyltransferase | UDP + A 3'-phosphopolynucleotide <=> A 3'-phosphopolynucleotide + phosphate | intracellular | 2.7.7.8 | BCGMEX_2794c | -
CTP:RNA cytidylyltransferase (DNA-directed) | A 3'-phosphopolynucleotide + CTP(3-) <=> diphosphate(3-) + A 3'-phosphopolynucleotide | intracellular | 2.7.7.48, 2.7.7.6 | BCGMEX_0687 or BCGMEX_0688 or BCGMEX_1423 or BCGMEX_3520c | -
polyribonucleotide:phosphate cytidylyltransferase | CDP + A 3'-phosphopolynucleotide <=> A 3'-phosphopolynucleotide + phosphate | intracellular | 2.7.7.8 | BCGMEX_2794c | -
Deoxycytidine triphosphate:DNA deoxynucleotidyltransferase (DNA-directed) | diphosphate(3-) + DNA <=> dCTP(3-) + DNA | intracellular | 2.7.7.7 | BCGMEX_0002 or BCGMEX_1572 or BCGMEX_1639 or BCGMEX_2194 or BCGMEX_2419c or BCGMEX_3700c or BCGMEX_3772c or BCGMEX_3782c | -
ATP:dCDP phosphotransferase | H(+) + ATP + dCDP <=> dCTP(3-) + ADP | intracellular | 2.7.4.6 | BCGMEX_2455c or MetaCyc_GJXR_2484_MONOMER | -
dCTP aminohydrolase | H(+) + H2O + dCTP(3-) <=> NH4(+) + dUTP(3-) | intracellular | 3.5.4.13, 3.5.4.14 | BCGMEX_0331 or MetaCyc_GJXR_335_MONOMER | -
dUTP nucleotidohydrolase | H2O + dUTP(3-) <=> H(+) + diphosphate(3-) + dUMP | intracellular | 3.6.1.19, 3.6.1.23 | BCGMEX_2703c or BCGMEX_1050 or BCGMEX_1375 or MetaCyc_GJXR_2741_MONOMER | -
5,10-methylenetetrahydrofolate,NADPH:dUMP C-methyltransferase | H(+) + (6R)-5,10-methylenetetrahydrofolate + dUMP + NADPH <=> dTMP + NADP(+) + (6S)-5,6,7,8-tetrahydrofolate | intracellular | 2.1.1.148 | BCGMEX_2763c | -
5,10-Methylenetetrahydrofolate:dUMP C-methyltransferase | (6R)-5,10-methylenetetrahydrofolate + dUMP <=> dTMP + dihydrofolate(2-) | intracellular | 2.1.1.45 | BCGMEX_2774c or MetaCyc_GJXR_2801_MONOMER or MetaCyc_GJXR_2812_MONOMER | -
ATP:dTMP phosphotransferase | dTDP + ADP <=> dTMP + ATP | intracellular | 2.7.4.12, 2.7.4.9 | BCGMEX_3274c or MetaCyc_GJXR_3317_MONOMER | -
ATP:thymidine 5'-phosphotransferase | H(+) + dTMP + ADP <=> ATP + thymidine | intracellular | 2.7.1.21 | - | -
thymidine:phosphate deoxy-alpha-D-ribosyltransferase | thymidine + phosphate <=> thymine + 2-deoxy-alpha-D-ribose 1-phosphate(2-) | intracellular | 2.4.2.2, 2.4.2.4 | BCGMEX_3378c or MetaCyc_GJXR_3421_MONOMER | -
deoxyuridine:orthophosphate 2-deoxy-D-ribosyltransferase | 2'-deoxyuridine + phosphate <=> uracil + 2-deoxy-alpha-D-ribose 1-phosphate(2-) | intracellular | 2.4.2.1, 2.4.2.2, 2.4.2.23, 2.4.2.4 | BCGMEX_3369 or BCGMEX_3378c | -
Cytosine aminohydrolase | H(+) + H2O + cytosine <=> NH4(+) + uracil | intracellular | 3.5.4.1 | - | -
CTP aminohydrolase | H(+) + H2O + CTP(3-) <=> UTP (3-) + NH4(+) | intracellular | 3.5.4.13 | BCGMEX_0331 | -
UTP:ammonia ligase (ADP-forming) | 2 H(+) + CTP(3-) + ADP + phosphate <=> UTP (3-) + NH4(+) + ATP | intracellular | 6.3.4.2 | BCGMEX_1709 | -
Cytidine aminohydrolase | H(+) + H2O + cytidine <=> NH4(+) + uridine | intracellular | 3.5.4.5 | BCGMEX_3379c or MetaCyc_GJXR_3422_MONOMER or MetaCyc_GJXR_3859_MONOMER | -
Deoxycytidine aminohydrolase | H(+) + H2O + 2'-deoxycytidine <=> NH4(+) + 2'-deoxyuridine | intracellular | 3.5.4.14, 3.5.4.5 | BCGMEX_3379c | -
dCMP aminohydrolase | H(+) + H2O + dCMP(2-) <=> NH4(+) + dUMP | intracellular | 3.5.4.12, 3.5.4.14 | MetaCyc_GJXR_3859_MONOMER | -
ATP:dUMP phosphotransferase | dUDP + ADP <=> dUMP + ATP | intracellular | 2.7.4.14, 2.7.4.22, 2.7.4.25, 2.7.4.4, 2.7.4.9, 2.7.4.- | BCGMEX_3274c | -
ATP:uridine 5'-phosphotransferase | H(+) + ADP + UMP(2-) <=> uridine + ATP | intracellular | 2.7.1.48 | - | -
GTP:uridine 5'-phosphotransferase | H(+) + uridine + GTP <=> H(+) + GDP(2-) + UMP(2-) | intracellular | 2.7.1.48 | - | -
GTP:cytidine 5'-phosphotransferase | H(+) + cytidine + GTP <=> H(+) + GDP(2-) + CMP | intracellular | 2.7.1.-, 2.7.1.48 | - | -
Uridine:phosphate alpha-D-ribosyltransferase | uridine + phosphate <=> uracil + alpha-D-ribose 1-phosphate(2-) | intracellular | 2.4.2.2, 2.4.2.3 | - | -
ATP:UDP phosphotransferase | H(+) + UDP + ATP <=> UTP (3-) + ADP | intracellular | 2.7.4.6 | BCGMEX_2455c or MetaCyc_GJXR_2484_MONOMER | -
UTP:L-glutamine amido-ligase (ADP-forming) | 2 H(+) + CTP(3-) + ADP + L-glutamate + phosphate <=> UTP (3-) + H2O + ATP + L-glutamine zwitterion | intracellular | 6.3.4.2 | BCGMEX_1709 or MetaCyc_GJXR_1732_MONOMER | -
hydrogen-carbonate:L-glutamine amido-ligase (ADP-forming, carbamate-phosphorylating) | H2O + 2 ATP + L-glutamine zwitterion + bicarbonate <=> 2 H(+) + carbamoyl phosphate(2-) + 2 ADP + L-glutamate + phosphate | intracellular | 6.3.5.5 | BCGMEX_1416 or BCGMEX_1417 or MetaCyc_GJXR_1438_MONOMER or MetaCyc_GJXR_1439_MONOMER | -
carbamoyl-phosphate:L-aspartate carbamoyltransferase | H(+) + N-carbamoyl-L-aspartate(2-) + phosphate <=> carbamoyl phosphate(2-) + L-aspartate(1-) | intracellular | 2.1.3.2 | BCGMEX_1413 or MetaCyc_GJXR_1435_MONOMER | -
NADPH:oxidized-thioredoxin oxidoreductase | H(+) + thioredoxin disulfide + NADPH <=> thioredoxin + NADP(+) | intracellular | 1.6.4.5, 1.8.1.9 | BCGMEX_3970 or MetaCyc_GJXR_4020_MONOMER | -
2'-Deoxyuridine 5'-diphosphate:oxidized-thioredoxin 2'-oxidoreductase | thioredoxin + UDP <=> thioredoxin disulfide + H2O + dUDP | intracellular | 1.17.4.1 | BCGMEX_0239 or BCGMEX_0586 or BCGMEX_3069c or BCGMEX_3072c | -
ATP:dUDP phosphotransferase | H(+) + ATP + dUDP <=> dUTP(3-) + ADP | intracellular | 2.7.4.6 | BCGMEX_2455c or MetaCyc_GJXR_2484_MONOMER | -
2'-Deoxycytidine diphosphate:oxidized-thioredoxin 2'-oxidoreductase | thioredoxin + CDP <=> thioredoxin disulfide + H2O + dCDP | intracellular | 1.17.4.1 | BCGMEX_0239 or BCGMEX_0586 or BCGMEX_3069c or BCGMEX_3072c or MetaCyc_GJXR_242_MONOMER or MetaCyc_GJXR_591_MONOMER or MetaCyc_GJXR_3109_MONOMER or MetaCyc_GJXR_3112_MONOMER | -
ATP:dCMP phosphotransferase | dCDP + ADP <=> dCMP(2-) + ATP | intracellular | 2.7.4.14, 2.7.4.25, 2.7.4.- | BCGMEX_1723 or MetaCyc_GJXR_1746_MONOMER | -
dCDP nucleotidohydrolase | H2O + dCDP <=> H(+) + dCMP(2-) + phosphate | intracellular | 3.6.1.12, 3.6.1.15, 3.6.1.19, 3.6.1.6, 3.6.1.9 | BCGMEX_1723 | -
deoxythymidine triphosphate:DNA deoxynucleotidyltransferase (DNA-directed) | diphosphate(3-) + DNA <=> dTTP(3-) + DNA | intracellular | 2.7.7.7 | BCGMEX_0002 or BCGMEX_1572 or BCGMEX_1639 or BCGMEX_2194 or BCGMEX_2419c or BCGMEX_3700c or BCGMEX_3772c or BCGMEX_3782c | -
ATP:dTDP phosphotransferase | H(+) + dTDP + ATP <=> dTTP(3-) + ADP | intracellular | 2.7.4.6 | BCGMEX_2455c | -
(S)-dihydroorotate:fumarate oxidoreductase | orotate + succinate(2-) <=> (S)-dihydroorotate + fumarate(2-) | intracellular | 1.3.98.1 | BCGMEX_2142 or MetaCyc_GJXR_2166_MONOMER | -
(S)-dihydroorotate amidohydrolase | H2O + (S)-dihydroorotate <=> H(+) + N-carbamoyl-L-aspartate(2-) | intracellular | 3.5.2.3 | BCGMEX_1414 or MetaCyc_GJXR_1436_MONOMER | -
(S)-dihydroorotate:quinone oxidoreductase | orotate + a quinol <=> a quinone + (S)-dihydroorotate | intracellular | 1.3.5.2 | BCGMEX_2142 | -
(S)-dihydroorotate:NAD+ oxidoreductase | H(+) + NADH(2-) + orotate <=> (S)-dihydroorotate + NAD(+) | intracellular | 1.3.1.14, 1.3.3.2, 1.3.99.11 | BCGMEX_2142 or MetaCyc_GJXR_2166_MONOMER | -
ATP:cytidine 5'-phosphotransferase | H(+) + CMP + ADP <=> ATP + cytidine | intracellular | 2.7.1.-, 2.7.1.48, 2.7.1.76 | - | -
ATP:CDP phosphotransferase | H(+) + CDP + ATP <=> CTP(3-) + ADP | intracellular | 2.7.4.3, 2.7.4.6 | BCGMEX_2455c or MetaCyc_GJXR_2484_MONOMER | -
CTP phosphohydrolase | H2O + CTP(3-) <=> H(+) + CDP + phosphate | intracellular | 3.1.3.2, 3.1.3.8, 3.1.4.16, 3.1.4.37, 3.6.1.15, 3.6.1.28, 3.6.1.3, 3.6.1.5, 3.6.1.6, 3.6.1.9, 3.6.3.44, 3.6.4.1, 3.6.4.12, 3.6.4.13, 3.6.4.2, 3.6.4.8, 3.6.4.9 | - | -
ATP:CMP phosphotransferase | CDP + ADP <=> ATP + CMP | intracellular | 2.7.4.14, 2.7.4.25, 2.7.4.3 | BCGMEX_1723 or MetaCyc_GJXR_1746_MONOMER | -